AGORA2 Providencia stuartii FDAARGOS 87: Lysine metabolism
Organism: Providencia stuartii FDAARGOS 87
9 reactions and 6 genes.
Reactions are grouped by the subsystem they have in other AGORA2 strains.

reaction | equation | compartment | EC | gene rule | PMID
DHDPS: dihydrodipicolinate synthase | L-Aspartate 4-semialdehyde + Pyruvate -> 2,3-Dihydrodipicolinate + 2 H2O + H+ | cytoplasm | 4.3.3.7 | - | -
DHDPRyr: Dihydrodipicolinate reductase (NADPH), reversible | 2,3-Dihydrodipicolinate + H+ + NADPH <-> NADP+ + 2,3,4,5-Tetrahydrodipicolinate | cytoplasm | 1.3.1.26 | - | -
THDPS: tetrahydrodipicolinate succinylase | H2O + Succinyl-CoA + 2,3,4,5-Tetrahydrodipicolinate -> CoA + N-Succinyl-2-L-amino-6-oxoheptanedioate | cytoplasm | 2.3.1.117 | Providencia_stuartii_FDAARGOS_87__.RAST.CDS.3561 | -
SDPTA: succinyldiaminopimelate transaminase | 2-Oxoglutarate + N-Succinyl-LL-2,6-diaminoheptanedioate <-> L-glutamate + N-Succinyl-2-L-amino-6-oxoheptanedioate | cytoplasm | 2.6.1.17 | Providencia_stuartii_FDAARGOS_87__.RAST.CDS.2192 | -
L2A6ODs: L-2-Amino-6-oxopimelate conversion to 2,3,4,5-Tetrahydrodipicolinate (spontaneous) | L-2-Amino-6-oxopimelate -> H2O + H+ + 2,3,4,5-Tetrahydrodipicolinate | cytoplasm | - | - | -
SDPDS: succinyl-diaminopimelate desuccinylase | H2O + N-Succinyl-LL-2,6-diaminoheptanedioate -> LL-2,6-Diaminoheptanedioate + Succinate | cytoplasm | 3.5.1.18 | Providencia_stuartii_FDAARGOS_87__.RAST.CDS.532 | -
DAPE: diaminopimelate epimerase | LL-2,6-Diaminoheptanedioate <-> meso-2,6-Diaminoheptanedioate | cytoplasm | 5.1.1.7 | Providencia_stuartii_FDAARGOS_87__.RAST.CDS.2785 | -
DAPDC: diaminopimelate decarboxylase | meso-2,6-Diaminoheptanedioate + H+ -> CO2 + L-lysine | cytoplasm | 4.1.1.20 | Providencia_stuartii_FDAARGOS_87__.RAST.CDS.1560 | -
LYSAM: Lysine 2,3-aminomutase (EC 5.4.3.2) | L-lysine <-> (3S)-3,6-Diaminohexanoate | cytoplasm | 5.4.3.2 | Providencia_stuartii_FDAARGOS_87__.RAST.CDS.3174 | -

Genes: Providencia_stuartii_FDAARGOS_87__.RAST.CDS.1560, Providencia_stuartii_FDAARGOS_87__.RAST.CDS.2785, Providencia_stuartii_FDAARGOS_87__.RAST.CDS.3174, Providencia_stuartii_FDAARGOS_87__.RAST.CDS.532, Providencia_stuartii_FDAARGOS_87__.RAST.CDS.2192, Providencia_stuartii_FDAARGOS_87__.RAST.CDS.3561